Purine and Pyrimidine Biosynthesis in Bacillus subtilis subsp. subtilis str. 168
Subsystem of el1_transposed_filled_constrained (YahyaFarooqi/AntiGEM), a genome-scale metabolic model of Bacillus subtilis subsp. subtilis str. 168. It holds 17 reactions and 16 genes.
The model file names no subsystems; reactions are grouped by the subsystem or pathway that their identifiers have in BiGG, VMH, KEGG or MetaCyc, so a group may be only a fragment of its pathway.

- L-Aspartate + Carbamoyl phosphate → N-Carbamoyl-L-aspartate + H+ + Phosphate in the cytosol. Aspartate carbamoyltransferase (EC 2.1.3.2), encoded by pyrB. Rhea 20015, 20014; KEGG R01397; MetaNetX MNXR96080.
- (S)-Dihydroorotate + H2O ⇌ N-Carbamoyl-L-aspartate + H+ in the cytosol. Dihydroorotase (EC 3.5.2.3), encoded by pyrC. Rhea 24296, 24298; KEGG R01993; MetaNetX MNXR97428.
- (S)-Dihydroorotate + O2 ⇌ Hydrogen peroxide + Orotate in the cytosol. Dihydoorotic acid dehydrogenase  irreversible (EC 1.3.99.11), encoded by pyrK and pyrD. Rhea 15444, 15442; MetaNetX MNXR97426.
- Orotidine 5'-phosphate + Diphosphate ⇌ Orotate + 5-Phospho-alpha-D-ribose 1-diphosphate in the cytosol. Orotate phosphoribosyltransferase (EC 2.4.2.10), encoded by pyrE. Rhea 10381, 10383; KEGG R01870; MetaNetX MNXR102231.
- L-Glutamine + H2O + 5-Phospho-alpha-D-ribose 1-diphosphate → L-Glutamate + Diphosphate + 5-Phospho-beta-D-ribosylamine in the cytosol. Glutamine phosphoribosyldiphosphate amidotransferase (EC 2.4.2.14), encoded by purF. Rhea 14905, 14908; KEGG R01072; MetaNetX MNXR100287.
- ATP + Glycine + 5-Phospho-beta-D-ribosylamine → ADP + N1-(5-Phospho-D-ribosyl)glycinamide + H+ + Phosphate in the cytosol. Phosphoribosylglycinamide synthase (EC 6.3.4.13), encoded by purD. KEGG R04144; MetaNetX MNXR103139.
- 10-Formyltetrahydrofolate + N1-(5-Phospho-D-ribosyl)glycinamide → N2-Formyl-N1-(5-phospho-D-ribosyl)glycinamide + H+ + 5,6,7,8-Tetrahydrofolate in the cytosol. Phosphoribosylglycinamide formyltransferase (EC 2.1.2.2), encoded by purN. Rhea 15053, 15054; KEGG R04325; MetaNetX MNXR99623.
- 10-Formyltetrahydrofolate + 5-Amino-1-(5-Phospho-D-ribosyl)imidazole-4-carboxamide ⇌ 5-Formamido-1-(5-phospho-D-ribosyl)imidazole-4-carboxamide + 5,6,7,8-Tetrahydrofolate in the cytosol. Phosphoribosylaminoimidazolecarboxamide formyltransferase (EC 2.1.2.3), encoded by purH. Rhea 22192, 22193; KEGG R04560; MetaNetX MNXR95639.
- 5-Formamido-1-(5-phospho-D-ribosyl)imidazole-4-carboxamide → H2O + IMP in the cytosol. IMP cyclohydrolase (EC 2.1.2.3, 3.5.4.10), encoded by purH. Rhea 18446, 18445; KEGG R01127; MetaNetX MNXR100783.
- L-Aspartate + GTP + IMP → N6-(1,2-Dicarboxyethyl)-AMP + GDP + 2 H+ + Phosphate in the cytosol. Adenylosuccinate synthase (EC 6.3.4.4), encoded by purA. Rhea 15755, 15756; KEGG R01135; MetaNetX MNXR95495.
- N6-(1,2-Dicarboxyethyl)-AMP ⇌ AMP + Fumarate in the cytosol. Adenylsuccinate lyase (EC 4.3.2.2), encoded by purB. Rhea 16854, 16853; KEGG R01083; MetaNetX MNXR95493.
- (S)-2-[5-Amino-1-(5-phospho-D-ribosyl)imidazole-4-carboxamido]succinate ⇌ 5-Amino-1-(5-Phospho-D-ribosyl)imidazole-4-carboxamide + Fumarate in the cytosol. Adenylosuccinate lyase (EC 4.3.2.2), encoded by purB. Rhea 23920, 23923; KEGG R04559; MetaNetX MNXR108966.
- H2O + IMP + NAD+ → H+ + NADH + Xanthosine 5'-phosphate in the cytosol. IMP dehydrogenase (EC 1.1.1.205), encoded by guaB. Rhea 11711, 11710; KEGG R01130; MetaNetX MNXR100830.
- ATP + L-Glutamine + H2O + Xanthosine 5'-phosphate → AMP + L-Glutamate + GMP + 2 H+ + Diphosphate in the cytosol. GMP synthase (EC 6.3.5.2), encoded by guaA. Rhea 11680, 11682; KEGG R01231; MetaNetX MNXR100384.
- DATP + GMP ⇌ DADP + GDP in the cytosol. Guanylate kinase  GMPdATP (EC 2.7.4.8), encoded by gmk. MetaNetX MNXR100145.
- 5-amino-1-(5-phospho-D-ribosyl)imidazole-4-carboxylate + L-Aspartate + ATP ⇌ (S)-2-[5-Amino-1-(5-phospho-D-ribosyl)imidazole-4-carboxamido]succinate + ADP + H+ + Phosphate in the cytosol. Phosphoribosylaminoimidazolesuccinocarboxamide synthase (EC 6.3.2.6), encoded by purC. Rhea 22631, 22628; KEGG R04591; MetaNetX MNXR108987.
- H+ + Orotidine 5'-phosphate → CO2 + UMP in the cytosol. Orotidine-5'-phosphate decarboxylase (EC 4.1.1.23), encoded by pyrF. Rhea 11597, 11599; KEGG R00965; MetaNetX MNXR102190.

Genes: purB, purA, purH, pyrB, pyrC, pyrK, pyrD, gmk, purF, purN, guaA, guaB, purD, purC, pyrF, pyrE